Pathway: Biosynthesis of amino acids - Diuraphis noxia (Russian wheat aphid)
KEGG pathway dnx01230
Organism: Diuraphis noxia (Russian wheat aphid) (Eukaryotes > Animals > Insects > other Insecta)
The steps and any description are KEGG's general ones. This genome's genes are matched to them by orthology.
Class: Pathway map

This map presents a modular architecture of the biosynthesis pathways of twenty amino acids, which may be viewed as consisting of the core part and its extensions. The core part is the KEGG module for conversion of three-carbon compounds from glyceraldehyde-3P to pyruvate, together with the pathways around serine and glycine. This KEGG module is the most conserved one in the KEGG MODULE database and is found in almost all the completely sequenced genomes. The extensions are the pathways containing the reaction modules RM001, RM033, RM032, and RM002 for biosynthesis of branched-chain amino acids (left) and basic amino acids (bottom), and the pathways for biosynthesis of histidine and aromatic amino acids (top right). It is interesting to note that the so-called essential amino acids that cannot be synthesized in human and other organisms generally appear in these extensions. Furthermore, the bottom extension of basic amino acids appears to be most divergent containing multiple pathways for lysine biosynthesis and multiple gene sets for arginine biosynthesis.

## Glycolysis, core module involving three-carbon compounds (module M00002, complete in this genome)
Step 1: Glycerone phosphate <=> D-Glyceraldehyde 3-phosphate. D-Glyceraldehyde 3-phosphate <=> Glycerone phosphate (R01015, EC 5.3.1.1). Catalysed by triosephosphate isomerase (TIM): Tpi (107163069).
Step 2: D-Glyceraldehyde 3-phosphate <=> 3-Phospho-D-glyceroyl phosphate. D-Glyceraldehyde 3-phosphate + Orthophosphate + NAD+ <=> 3-Phospho-D-glyceroyl phosphate + NADH + H+ (R01061, EC 1.2.1.12). Catalysed by glyceraldehyde 3-phosphate dehydrogenase (phosphorylating): 107165388, 107170170.
Step 3: 3-Phospho-D-glyceroyl phosphate <=> 3-Phospho-D-glycerate. ATP + 3-Phospho-D-glycerate <=> ADP + 3-Phospho-D-glyceroyl phosphate (R01512, EC 2.7.2.3). Catalysed by phosphoglycerate kinase: Pgk (107173224).
Step 4: 3-Phospho-D-glycerate <=> 2-Phospho-D-glycerate. 2-Phospho-D-glycerate <=> 3-Phospho-D-glycerate (R01518, EC 5.4.2.11). Catalysed by 2,3-bisphosphoglycerate-dependent phosphoglycerate mutase: Pglym78 (107165116), 107166269, 107166796.
Step 5: 2-Phospho-D-glycerate <=> Phosphoenolpyruvate. 2-Phospho-D-glycerate <=> Phosphoenolpyruvate + H2O (R00658, EC 4.2.1.11). Catalysed by enolase 1/2/3: Eno (107168160).
Step 6: Phosphoenolpyruvate => Pyruvate. ATP + Pyruvate <=> ADP + Phosphoenolpyruvate (R00200, EC 2.7.1.40). Catalysed by pyruvate kinase: 107162502, 107163458.

## Pentose phosphate pathway, non-oxidative phase, fructose-6P => ribose-5P (module M00007, complete in this genome)
Step 1: D-Fructose 6-phosphate + D-Glyceraldehyde 3-phosphate <=> D-Erythrose 4-phosphate + D-Xylulose 5-phosphate (R01067, EC 2.2.1.1). Catalysed by transketolase: 107168610.
Step 2: D-Erythrose 4-phosphate + D-Fructose 6-phosphate <=> Sedoheptulose 7-phosphate + D-Glyceraldehyde 3-phosphate. Sedoheptulose 7-phosphate + D-Glyceraldehyde 3-phosphate <=> D-Erythrose 4-phosphate + D-Fructose 6-phosphate (R08575, EC 2.2.1.2). Catalysed by transaldolase: Taldo (107163457).
Step 3: Sedoheptulose 7-phosphate + D-Glyceraldehyde 3-phosphate <=> D-Ribose 5-phosphate + D-Xylulose 5-phosphate (R01641, EC 2.2.1.1). Catalysed by transketolase: 107168610.
Step 4: D-Xylulose 5-phosphate <=> D-Ribulose 5-phosphate. D-Ribulose 5-phosphate <=> D-Xylulose 5-phosphate (R01529, EC 5.1.3.1). Catalysed by ribulose-phosphate 3-epimerase: Rpe (107172346).
Step 5: D-Ribulose 5-phosphate <=> D-Ribose 5-phosphate. D-Ribose 5-phosphate <=> D-Ribulose 5-phosphate (R01056, EC 5.3.1.6). Catalysed by ribose 5-phosphate isomerase A: Rpi (107163460).

## Citrate cycle, first carbon oxidation, oxaloacetate => 2-oxoglutarate (module M00010, complete in this genome)
Step 1: Oxaloacetate + Acetyl-CoA => Citrate. Citrate + CoA <=> Acetyl-CoA + H2O + Oxaloacetate (R00351, EC 2.3.3.1). Catalysed by citrate synthase: kdn (107163314).
Step 2: Citrate => Isocitrate. Citrate <=> cis-Aconitate + H2O (R01325, EC 4.2.1.3). Catalysed by aconitate hydratase: 107161881, 107161934, 107169247. Then: Isocitrate <=> cis-Aconitate + H2O (R01900, EC 4.2.1.3). Catalysed by aconitate hydratase: 107161881, 107161934, 107169247. Alternatively: Citrate <=> Isocitrate (R01324, EC 4.2.1.3). Catalysed by aconitate hydratase: 107161881, 107161934, 107169247.
Step 3: Isocitrate => 2-Oxoglutarate. Isocitrate + NADP+ <=> Oxalosuccinate + NADPH + H+ (R01899, EC 1.1.1.42). Catalysed by isocitrate dehydrogenase: 107166349, Idh (107170921). Then: Oxalosuccinate <=> 2-Oxoglutarate + CO2 (R00268, EC 1.1.1.42). Catalysed by isocitrate dehydrogenase: 107166349, Idh. Alternatively: Isocitrate + NADP+ <=> 2-Oxoglutarate + CO2 + NADPH + H+ (R00267, EC 1.1.1.42). Catalysed by isocitrate dehydrogenase: 107166349, Idh. Alternatively: Isocitrate + NAD+ <=> 2-Oxoglutarate + CO2 + NADH + H+ (R00709, EC 1.1.1.41). Catalysed by isocitrate dehydrogenase (NAD+): 107164422, 107168517, Idh3g (107168686), Idh3a (107170454).

## Serine biosynthesis, glycerate-3P => serine (module M00020, complete in this genome)
Step 1: 3-Phospho-D-glycerate <=> 3-Phosphonooxypyruvate. 3-Phospho-D-glycerate + NAD+ <=> 3-Phosphonooxypyruvate + NADH + H+ (R01513, EC 1.1.1.95). Catalysed by D-3-phosphoglycerate dehydrogenase / 2-oxoglutarate reductase: 107167873.
Step 2: 3-Phosphonooxypyruvate <=> O-Phospho-L-serine. O-Phospho-L-serine + 2-Oxoglutarate <=> 3-Phosphonooxypyruvate + L-Glutamate (R04173, EC 2.6.1.52). Catalysed by phosphoserine aminotransferase: 107162491.
Step 3: O-Phospho-L-serine => L-Serine. O-Phospho-L-serine + H2O <=> L-Serine + Orthophosphate (R00582, EC 3.1.3.3). Catalysed by phosphoserine phosphatase: aay (107170167).

## Proline biosynthesis, glutamate => proline (module M00015, complete in this genome)
Step 1: L-Glutamate => L-Glutamyl 5-phosphate. ATP + L-Glutamate <=> ADP + L-Glutamyl 5-phosphate (R00239, EC 2.7.2.11). Catalysed by delta-1-pyrroline-5-carboxylate synthetase: P5CS (107170519).
Step 2: L-Glutamyl 5-phosphate => L-Glutamate 5-semialdehyde. L-Glutamate 5-semialdehyde + Orthophosphate + NADP+ <=> L-Glutamyl 5-phosphate + NADPH + H+ (R03313, EC 1.2.1.41). Catalysed by delta-1-pyrroline-5-carboxylate synthetase: P5CS.
Step 3: L-Glutamate 5-semialdehyde => (S)-1-Pyrroline-5-carboxylate. L-Glutamate 5-semialdehyde <=> (S)-1-Pyrroline-5-carboxylate + H2O (R03314). Non-enzymatic.
Step 4: (S)-1-Pyrroline-5-carboxylate => L-Proline. L-Proline + NADP+ <=> (S)-1-Pyrroline-5-carboxylate + NADPH + H+ (R01251, EC 1.5.1.2). Catalysed by pyrroline-5-carboxylate reductase: P5cr (107162382), P5cr-2 (107162597).

## Cysteine biosynthesis, homocysteine + serine => cysteine (module M00338, complete in this genome)
Step 1: L-Serine + L-Homocysteine => L-Cystathionine. L-Serine + L-Homocysteine <=> L-Cystathionine + H2O (R01290, EC 4.2.1.22). Catalysed by cystathionine beta-synthase: Cbs (107167969).
Step 2: L-Cystathionine => L-Cysteine. L-Cystathionine + H2O <=> L-Cysteine + Ammonia + 2-Oxobutanoate (R01001, EC 4.4.1.1). Catalysed by cystathionine gamma-lyase: Cth (107169464), 107169465, 107170564.

## Further reactions
- 3-Methyl-2-oxobutanoic acid <=> L-Valine. L-Valine + 2-Oxoglutarate <=> 3-Methyl-2-oxobutanoic acid + L-Glutamate (R01214, EC 2.6.1.42). Catalysed by branched-chain amino acid aminotransferase: Bcat (107163248).
- (S)-3-Methyl-2-oxopentanoic acid <=> L-Isoleucine. L-Isoleucine + 2-Oxoglutarate <=> (S)-3-Methyl-2-oxopentanoic acid + L-Glutamate (R02199, EC 2.6.1.42). Catalysed by branched-chain amino acid aminotransferase: Bcat.
- L-Methionine => S-Adenosyl-L-methionine. Orthophosphate + Diphosphate + S-Adenosyl-L-methionine <=> ATP + L-Methionine + H2O (R00177, EC 2.5.1.6). Catalysed by S-adenosylmethionine synthetase: 107162983, 107163875, 107169276.
- N-Acetylornithine => L-Ornithine. N-Acetylornithine + H2O <=> Acetate + L-Ornithine (R00669, EC 3.5.1.14). Catalysed by aminoacylase: 107171543, 107171544.
- D-Fructose 6-phosphate <=> D-Fructose 1,6-bisphosphate. ATP + D-Fructose 6-phosphate <=> ADP + D-Fructose 1,6-bisphosphate (R00756, EC 2.7.1.11). Catalysed by 6-phosphofructokinase 1: 107163857, Pfk (107171275).
- D-Fructose 1,6-bisphosphate <=> D-Glyceraldehyde 3-phosphate. D-Fructose 1,6-bisphosphate <=> Glycerone phosphate + D-Glyceraldehyde 3-phosphate (R01068, EC 4.1.2.13). Catalysed by fructose-bisphosphate aldolase, class I: Ald1 (107165512).
- Phenylpyruvate => L-Phenylalanine. L-Phenylalanine + 2-Oxoglutarate <=> Phenylpyruvate + L-Glutamate (R00694, EC 2.6.1.1). Catalysed by aspartate aminotransferase, cytoplasmic: Got1 (107173437); aspartate aminotransferase, mitochondrial: Got2 (107162363).
- 3-(4-Hydroxyphenyl)pyruvate => L-Tyrosine. L-Tyrosine + 2-Oxoglutarate <=> 3-(4-Hydroxyphenyl)pyruvate + L-Glutamate (R00734, EC 2.6.1.1). Catalysed by aspartate aminotransferase, cytoplasmic: Got1; aspartate aminotransferase, mitochondrial: Got2.
- D-Ribose 5-phosphate => 5-Phospho-alpha-D-ribose 1-diphosphate. ATP + D-Ribose 5-phosphate <=> AMP + 5-Phospho-alpha-D-ribose 1-diphosphate (R01049, EC 2.7.6.1). Catalysed by ribose-phosphate pyrophosphokinase: Prps (107167693).
- Pyruvate => Oxaloacetate. ATP + Pyruvate + HCO3- <=> ADP + Orthophosphate + Oxaloacetate (R00344, EC 6.4.1.1). Catalysed by pyruvate carboxylase: PCB (107173894).
- L-Aspartate <=> Oxaloacetate. L-Aspartate + 2-Oxoglutarate <=> Oxaloacetate + L-Glutamate (R00355, EC 2.6.1.1). Catalysed by aspartate aminotransferase, cytoplasmic: Got1; aspartate aminotransferase, mitochondrial: Got2.
- L-Aspartate => L-Asparagine. ATP + L-Aspartate + L-Glutamine + H2O <=> AMP + Diphosphate + L-Asparagine + L-Glutamate (R00578, EC 6.3.5.4). Catalysed by asparagine synthase (glutamine-hydrolysing): AsnS (107170513).
- L-Glutamate => L-Glutamine. ATP + L-Glutamate + Ammonia <=> ADP + Orthophosphate + L-Glutamine (R00253, EC 6.3.1.2). Catalysed by glutamine synthetase: Gs2 (107162256).
- L-Threonine <=> Glycine. L-Threonine <=> Glycine + Acetaldehyde (R00751, EC 4.1.2.48). Catalysed by threonine aldolase: 107168323, 107168324.
- Glycine <=> L-Serine. 5,10-Methylenetetrahydrofolate + Glycine + H2O <=> Tetrahydrofolate + L-Serine (R00945, EC 2.1.2.1). Catalysed by glycine hydroxymethyltransferase: Shmt (107170139).
- 2-Oxoglutarate <=> L-Glutamate. L-Alanine + 2-Oxoglutarate <=> Pyruvate + L-Glutamate (R00258, EC 2.6.1.2). Catalysed by alanine transaminase: 107166280.
- (S)-1-Pyrroline-5-carboxylate => L-Proline. L-Proline + NAD+ <=> (S)-1-Pyrroline-5-carboxylate + NADH + H+ (R01248, EC 1.5.1.2). Catalysed by pyrroline-5-carboxylate reductase: P5cr, P5cr-2.
- L-Phenylalanine => L-Tyrosine. Tetrahydrobiopterin + L-Phenylalanine + Oxygen <=> Dihydrobiopterin + L-Tyrosine + H2O (R01795, EC 1.14.16.1). Catalysed by phenylalanine-4-hydroxylase: Hn (107166331).
- L-Leucine <=> 4-Methyl-2-oxopentanoate. L-Leucine + 2-Oxoglutarate <=> 4-Methyl-2-oxopentanoate + L-Glutamate (R01090, EC 2.6.1.42). Catalysed by branched-chain amino acid aminotransferase: Bcat.

## Other genes on the map
- 107164646: putative glutamate synthase [NADPH] [K00264; EC 1.4.1.14]

## Modules complete in this genome
- Serine biosynthesis, glycerate-3P => serine (M00020)
- Cysteine biosynthesis, homocysteine + serine => cysteine (M00338)
- Citrate cycle, first carbon oxidation, oxaloacetate => 2-oxoglutarate (M00010)
- Glycolysis, core module involving three-carbon compounds (M00002)
- PRPP biosynthesis, ribose-5P => PRPP (M00005)
- Pentose phosphate pathway, non-oxidative phase, fructose-6P => ribose-5P (M00007)
- Proline biosynthesis, glutamate => proline (M00015)
